EMBL GEMs Bacillus megaterium NBRC 15308 ATCC 14581: Glycerophospholipid metabolism
Organism: Bacillus megaterium NBRC 15308 ATCC 14581
94 reactions and 17 genes.
The model file names no subsystems; reactions are grouped by the subsystem or pathway that their identifiers have in BiGG, VMH, KEGG or MetaCyc, so a group may be only a fragment of its pathway.

- 2-Acyl-sn-glycero-3-phosphoethanolamine (n-C12:0) + ATP + Dodecanoate (n-C12:0) -> AMP + Phosphatidylethanolamine (didodecanoyl, n-C12:0) + Diphosphate in the cytosol. 2-acyl-glycerophospho-ethanolamine acyltransferase (n-C12:0), no gene assigned.
- 2-Acyl-sn-glycero-3-phosphoethanolamine (n-C14:0) + ATP + Tetradecanoate (n-C14:0) -> AMP + Phosphatidylethanolamine (ditetradecanoyl, n-C14:0) + Diphosphate in the cytosol. 2-acyl-glycerophospho-ethanolamine acyltransferase (n-C14:0), no gene assigned.
- 2-Acyl-sn-glycero-3-phosphoethanolamine (n-C14:1) + ATP + Tetradecenoate (n-C14:1) -> AMP + Phosphatidylethanolamine (ditetradec-7-enoyl, n-C14:1) + Diphosphate in the cytosol. 2-acyl-glycerophospho-ethanolamine acyltransferase (n-C14:1), no gene assigned.
- 2-Acyl-sn-glycero-3-phosphoglycerol (n-C14:0) + ATP + Tetradecanoate (n-C14:0) -> AMP + Phosphatidylglycerol (ditetradecanoyl, n-C14:0) + Diphosphate in the cytosol. 2-acyl-glycerophospho-glycerol acyltransferase (n-C14:0), no gene assigned.
- 1,2-Diacyl-sn-glycerol (didodecanoyl, n-C12:0) + ATP -> ADP + H+ + 1,2-didodecanoyl-sn-glycerol 3-phosphate in the cytosol. Diacylglycerol kinase (n-C12:0), encoded by EQG57_RS01560.
- CTP + H+ + 1,2-didodecanoyl-sn-glycerol 3-phosphate -> CDP-1,2-didodecanoylglycerol + Diphosphate in the cytosol. CDP-diacylglycerol synthetase (n-C12:0) (EC 2.7.7.41), encoded by EQG57_RS25000.
- CDP-1,2-didodecanoylglycerol + Glycerol 3-phosphate -> CMP + H+ + Phosphatidylglycerophosphate (didodecanoyl, n-C12:0) in the cytosol. Phosphatidylglycerol synthase (n-C12:0) (EC 2.7.8.5), no gene assigned.
- H2O + Phosphatidylglycerophosphate (didodecanoyl, n-C12:0) -> Phosphatidylglycerol (didodecanoyl, n-C12:0) + Phosphate in the cytosol. Phosphatidylglycerol phosphate phosphatase (n-C14:0) (EC 3.1.3.27), no gene assigned.
- 1,2-Diacyl-sn-glycerol (ditetradecanoyl, n-C14:0) + ATP -> ADP + H+ + 1,2-ditetradecanoyl-sn-glycerol 3-phosphate in the cytosol. Diacylglycerol kinase (n-C14:0), encoded by EQG57_RS01560.
- CTP + H+ + 1,2-ditetradecanoyl-sn-glycerol 3-phosphate -> CDP-1,2-ditetradecanoylglycerol + Diphosphate in the cytosol. CDP-diacylglycerol synthetase (n-C14:0) (EC 2.7.7.41), encoded by EQG57_RS25000.
- CDP-1,2-ditetradecanoylglycerol + Glycerol 3-phosphate -> CMP + H+ + Phosphatidylglycerophosphate (ditetradecanoyl, n-C14:0) in the cytosol. Phosphatidylglycerol synthase (n-C14:0), no gene assigned.
- 1,2-Diacyl-sn-glycerol (dihexadecanoyl, n-C16:0) + ATP -> ADP + H+ + 1,2-dihexadecanoyl-sn-glycerol 3-phosphate in the cytosol. Diacylglycerol kinase (n-C16:0) (EC 2.7.1.107), encoded by EQG57_RS01560.
- CTP + H+ + 1,2-dihexadecanoyl-sn-glycerol 3-phosphate -> CDP-1,2-dihexadecanoylglycerol + Diphosphate in the cytosol. CDP-diacylglycerol synthetase (n-C16:0) (EC 2.7.7.41), encoded by EQG57_RS25000.
- CDP-1,2-dihexadecanoylglycerol + Glycerol 3-phosphate -> CMP + H+ + Phosphatidylglycerophosphate (dihexadecanoyl, n-C16:0) in the cytosol. Phosphatidylglycerol synthase (n-C16:0) (EC 2.7.8.5), no gene assigned.
- H2O + Phosphatidylglycerophosphate (dihexadecanoyl, n-C16:0) -> Phosphatidylglycerol (dihexadecanoyl, n-C16:0) + Phosphate in the cytosol. Phosphatidylglycerol phosphate phosphatase (n-C16:0) (EC 3.1.3.27), no gene assigned.
- CDP-1,2-dihexadecanoylglycerol + L-Serine -> CMP + H+ + Phosphatidylserine (dihexadecanoyl, n-C16:0) in the cytosol. Phosphatidylserine syntase (n-C16:0) (EC 2.7.8.8), encoded by WP_016764338.1 or pssA.
- H+ + Phosphatidylserine (dihexadecanoyl, n-C16:0) -> CO2 + Phosphatidylethanolamine (dihexadecanoyl, n-C16:0) in the cytosol. Phosphatidylserine decarboxylase (n-C16:0) (EC 4.1.1.65), no gene assigned.
- 1,2-Diacyl-sn-glycerol (dioctadecanoyl, n-C18:0) + ATP -> ADP + H+ + 1,2-dioctadecanoyl-sn-glycerol 3-phosphate in the cytosol. Diacylglycerol kinase (n-C18:0), encoded by EQG57_RS01560.
- CTP + H+ + 1,2-dioctadecanoyl-sn-glycerol 3-phosphate -> CDP-1,2-dioctadecanoylglycerol + Diphosphate in the cytosol. CDP-diacylglycerol synthetase (n-C18:0) (EC 2.7.7.41), encoded by EQG57_RS25000.
- CDP-1,2-dioctadecanoylglycerol + Glycerol 3-phosphate -> CMP + H+ + Phosphatidylglycerophosphate (dioctadecanoyl, n-C18:0) in the cytosol. Phosphatidylglycerol synthase (n-C18:0) (EC 2.7.8.5), no gene assigned.
- H2O + Phosphatidylglycerophosphate (dioctadecanoyl, n-C18:0) -> Phosphatidylglycerol (dioctadecanoyl, n-C18:0) + Phosphate in the cytosol. Phosphatidylglycerol phosphate phosphatase (n-C18:0) (EC 3.1.3.27), no gene assigned.
- CDP-1,2-dioctadecanoylglycerol + L-Serine -> CMP + H+ + Phosphatidylserine (dioctadecanoyl, n-C18:0) in the cytosol. Phosphatidylserine syntase (n-C18:0) (EC 2.7.8.8), encoded by WP_016764338.1 or pssA.
- H+ + Phosphatidylserine (dioctadecanoyl, n-C18:0) -> CO2 + Phosphatidylethanolamine (dioctadecanoyl, n-C18:0) in the cytosol. Phosphatidylserine decarboxylase (n-C18:0) (EC 4.1.1.65), no gene assigned.
- 1,2-Diacyl-sn-glycerol (dioctadec-11-enoyl, n-C18:1) + ATP -> ADP + H+ + 1,2-dioctadec-11-enoyl-sn-glycerol 3-phosphate in the cytosol. Diacylglycerol kinase (n-C18:1), encoded by EQG57_RS01560.
- CTP + H+ + 1,2-dioctadec-11-enoyl-sn-glycerol 3-phosphate -> CDP-1,2-dioctadec-11-enoylglycerol + Diphosphate in the cytosol. CDP-diacylglycerol synthetase (n-C18:1) (EC 2.7.7.41), encoded by EQG57_RS25000.
- CDP-1,2-dioctadec-11-enoylglycerol + Glycerol 3-phosphate -> CMP + H+ + Phosphatidylglycerophosphate (dioctadec-11-enoyl, n-C18:1) in the cytosol. Phosphatidylglycerol synthase (n-C18:1) (EC 2.7.8.5), no gene assigned.
- H2O + Phosphatidylglycerophosphate (dioctadec-11-enoyl, n-C18:1) -> Phosphatidylglycerol (dioctadec-11-enoyl, n-C18:1) + Phosphate in the cytosol. Phosphatidylglycerol phosphate phosphatase (n-C18:1) (EC 3.1.3.27), no gene assigned.
- CDP-1,2-dioctadec-11-enoylglycerol + L-Serine -> CMP + H+ + Phosphatidylserine (dioctadec-11-enoyl, n-C18:1) in the cytosol. Phosphatidylserine syntase (n-C18:1) (EC 2.7.8.8), encoded by WP_016764338.1 or pssA.
- H+ + Phosphatidylserine (dioctadec-11-enoyl, n-C18:1) -> CO2 + Phosphatidylethanolamine (dioctadec-11-enoyl, n-C18:1) in the cytosol. Phosphatidylserine decarboxylase (n-C18:1) (EC 4.1.1.65), no gene assigned.
- Glycerophosphoglycerol + H2O -> Glycerol + Glycerol 3-phosphate + H+ in the cytosol. Glycerophosphodiester phosphodiesterase (Glycerophosphoglycerol) (EC 3.1.4.46), encoded by EQG57_RS20815 or EQG57_RS17130 or EQG57_RS14015 or EQG57_RS02415.
- Dodecanoyl-ACP (n-C12:0ACP) + Glycerol 3-phosphate -> 1-dodecanoyl-sn-glycerol 3-phosphate + Acyl carrier protein in the cytosol. Glycerol-3-phosphate acyltransferase (C12:0) (EC 2.3.1.15), encoded by plsX.
- 1-dodecanoyl-sn-glycerol 3-phosphate + Dodecanoyl-ACP (n-C12:0ACP) -> Acyl carrier protein + 1,2-didodecanoyl-sn-glycerol 3-phosphate in the cytosol. 1-tetradecanoyl-sn-glycerol 3-phosphate O-acyltransferase (n-C12:0) (EC 2.3.1.51), no gene assigned.
- Glycerol 3-phosphate + Myristoyl-ACP (n-C14:0ACP) -> 1-tetradecanoyl-sn-glycerol 3-phosphate + Acyl carrier protein in the cytosol. Glycerol-3-phosphate acyltransferase (C14:0) (EC 2.3.1.15), encoded by plsX.
- 1-tetradecanoyl-sn-glycerol 3-phosphate + Myristoyl-ACP (n-C14:0ACP) -> Acyl carrier protein + 1,2-ditetradecanoyl-sn-glycerol 3-phosphate in the cytosol. 1-tetradecanoyl-sn-glycerol 3-phosphate O-acyltransferase (n-C14:0) (EC 2.3.1.51), no gene assigned.
- Glycerol 3-phosphate + Palmitoyl-ACP (n-C16:0ACP) -> 1-hexadecanoyl-sn-glycerol 3-phosphate + Acyl carrier protein in the cytosol. Glycerol-3-phosphate acyltransferase (C16:0) (EC 2.3.1.15), encoded by plsY or plsX.
- 1-hexadecanoyl-sn-glycerol 3-phosphate + Palmitoyl-ACP (n-C16:0ACP) -> Acyl carrier protein + 1,2-dihexadecanoyl-sn-glycerol 3-phosphate in the cytosol. 1-hexadecanoyl-sn-glycerol 3-phosphate O-acyltransferase (n-C16:0) (EC 2.3.1.51), encoded by EQG57_RS22490.
- Glycerol 3-phosphate + Cis-hexadec-9-enoyl-[acyl-carrier protein] (n-C16:1) -> 1-hexadec-9-enoyl-sn-glycerol 3-phosphate + Acyl carrier protein in the cytosol. Glycerol-3-phosphate acyltransferase (C16:1) (EC 2.3.1.15), encoded by plsY or plsX.
- 1-hexadec-9-enoyl-sn-glycerol 3-phosphate + Cis-hexadec-9-enoyl-[acyl-carrier protein] (n-C16:1) -> Acyl carrier protein + 1,2-dihexadec-9-enoyl-sn-glycerol 3-phosphate in the cytosol. 1-hexadec-7-enoyl-sn-glycerol 3-phosphate O-acyltransferase (n-C16:1) (EC 2.3.1.51), encoded by EQG57_RS22490.
- CTP + H+ + 1,2-dihexadec-9-enoyl-sn-glycerol 3-phosphate -> CDP-1,2-dihexadec-9-enoylglycerol + Diphosphate in the cytosol. CDP-diacylglycerol synthetase (n-C16:1) (EC 2.7.7.41), encoded by EQG57_RS25000.
- CDP-1,2-dihexadec-9-enoylglycerol + Glycerol 3-phosphate -> CMP + H+ + Phosphatidylglycerophosphate (dihexadec-9-enoyl, n-C16:1) in the cytosol. Phosphatidylglycerol synthase (n-C16:1) (EC 2.7.8.5), no gene assigned.
- H2O + Phosphatidylglycerophosphate (dihexadec-9-enoyl, n-C16:1) -> Phosphatidylglycerol (dihexadec-9-enoyl, n-C16:1) + Phosphate in the cytosol. Phosphatidylglycerol phosphate phosphatase (n-C16:1) (EC 3.1.3.27), no gene assigned.
- Glycerol 3-phosphate + Octadecanoyl-ACP (n-C18:0ACP) -> 1-octadecanoyl-sn-glycerol 3-phosphate + Acyl carrier protein in the cytosol. Glycerol-3-phosphate acyltransferase (C18:0) (EC 2.3.1.15), encoded by plsY or plsX.
- 1-octadecanoyl-sn-glycerol 3-phosphate + Octadecanoyl-ACP (n-C18:0ACP) -> Acyl carrier protein + 1,2-dioctadecanoyl-sn-glycerol 3-phosphate in the cytosol. 1-octadecanoyl-sn-glycerol 3-phosphate O-acyltransferase (n-C18:0) (EC 2.3.1.51), encoded by EQG57_RS22490.
- Glycerol 3-phosphate + Cis-octadec-11-enoyl-[acyl-carrier protein] (n-C18:1) -> 1-octadec-11-enoyl-sn-glycerol 3-phosphate + Acyl carrier protein in the cytosol. Glycerol-3-phosphate acyltransferase (C18:1) (EC 2.3.1.15), encoded by plsY or plsX.
- 1-octadec-11-enoyl-sn-glycerol 3-phosphate + Cis-octadec-11-enoyl-[acyl-carrier protein] (n-C18:1) -> Acyl carrier protein + 1,2-dioctadec-11-enoyl-sn-glycerol 3-phosphate in the cytosol. 1-octadec-7-enoyl-sn-glycerol 3-phosphate O-acyltransferase (n-C18:1) (EC 2.3.1.51), encoded by EQG57_RS22490.
- Glycerol 3-phosphate + NAD+ <-> Dihydroxyacetone phosphate + H+ + NADH in the cytosol. Glycerol-3-phosphate dehydrogenase (NAD) (EC 1.1.1.94), encoded by EQG57_RS22455 or WP_047930883.1.
- Glycerol 3-phosphate + Menaquinone 7 -> Dihydroxyacetone phosphate + Menaquinol 7 in the cytosol. Glycerol 3 phosphate dehydrogenase  menaquinone 7, encoded by EQG57_RS02745.
- 2-Acyl-sn-glycero-3-phosphoethanolamine (n-C16:0) + H2O -> Sn-Glycero-3-phosphoethanolamine + H+ + Hexadecanoate (n-C16:0) in the cytosol. Lysophospholipase L2 (2-acylglycerophosphoethanolamine, n-C16:0) (EC 3.1.1.5), encoded by EQG57_RS25365.
- Sn-Glycero-3-phosphoethanolamine + H2O -> Ethanolamine + Glycerol 3-phosphate + H+ in the cytosol. Glycerophosphodiester phosphodiesterase (Glycerophosphoethanolamine) (EC 3.1.4.46), encoded by EQG57_RS20815 or EQG57_RS17130 or EQG57_RS14015 or EQG57_RS02415.
- 2-Acyl-sn-glycero-3-phosphoethanolamine (n-C18:0) + H2O -> Sn-Glycero-3-phosphoethanolamine + H+ + Octadecanoate (n-C18:0) in the cytosol. Lysophospholipase L2 (2-acylglycerophosphoethanolamine, n-C18:0) (EC 3.1.1.5), encoded by EQG57_RS25365.
- 2-Acyl-sn-glycero-3-phosphoethanolamine (n-C18:1) + H2O -> Sn-Glycero-3-phosphoethanolamine + H+ + Octadecenoate (n-C18:1) in the cytosol. Lysophospholipase L2 (2-acylglycerophosphoethanolamine, n-C18:1), no gene assigned.
- 2-Acyl-sn-glycero-3-phosphoethanolamine (n-C18:1) + ATP + Octadecenoate (n-C18:1) -> AMP + Phosphatidylethanolamine (dioctadec-11-enoyl, n-C18:1) + Diphosphate in the cytosol. 2-acyl-glycerophospho-ethanolamine acyltransferase (n-C18:1), no gene assigned.
- H2O + Phosphatidylglycerophosphate (ditetradecanoyl, n-C14:0) -> Phosphatidylglycerol (ditetradecanoyl, n-C14:0) + Phosphate in the periplasm. Phosphatidylglycerol phosphate phosphatase (periplasm, n-C14:0), no gene assigned.
- 2 Phosphatidylglycerol (ditetradecanoyl, n-C14:0) <-> Cardiolipin (tetratetradecanoyl, n-C14:0) + Glycerol in the periplasm. Cardiolipin synthase (periplasmic, n-C14:0), encoded by EQG57_RS11525 or EQG57_RS10565.
- Cardiolipin (tetratetradecanoyl, n-C14:0) + H2O -> H+ + 1,2-ditetradecanoyl-sn-glycerol 3-phosphate + Phosphatidylglycerol (ditetradecanoyl, n-C14:0) in the periplasm. Cardiolipin hydrolase (periplasm, n-C14:0), no gene assigned.
- H2O + 1,2-ditetradecanoyl-sn-glycerol 3-phosphate -> 1,2-Diacyl-sn-glycerol (ditetradecanoyl, n-C14:0) + Phosphate in the periplasm. Phosphatidate phosphatase (periplasmic, n-C14:0), no gene assigned.
- H2O + 1,2-ditetradecanoyl-sn-glycerol 3-phosphate -> 1-tetradecanoyl-sn-glycerol 3-phosphate + H+ + Tetradecanoate (n-C14:0) in the periplasm. Phospholipase A2 (phosphatidate, n-C14:0) (periplasm) (EC 3.1.1.4), no gene assigned.
- 1-tetradecanoyl-sn-glycerol 3-phosphate + H2O -> Glycerol 3-phosphate + H+ + Tetradecanoate (n-C14:0) in the periplasm. Lysophospholipase L1 (2-acylglycerophosphotidate, n-C14:0) (periplasm) (EC 3.1.1.5), no gene assigned.
- H2O + Phosphatidylglycerol (ditetradecanoyl, n-C14:0) -> 2-Acyl-sn-glycero-3-phosphoglycerol (n-C14:0) + H+ + Tetradecanoate (n-C14:0) in the periplasm. Phospholipase A1 (phosphatidylglycerol, n-C14:0) (periplasm), no gene assigned.
- H2O + Phosphatidylglycerol (ditetradecanoyl, n-C14:0) -> 1-Acyl-sn-glycero-3-phosphoglycerol (n-C14:0) + H+ + Tetradecanoate (n-C14:0) in the periplasm. Phospholipase A2 (phosphatidylglycerol, n-C14:0) (periplasm), no gene assigned.
- 1-Acyl-sn-glycero-3-phosphoglycerol (n-C14:0) + H2O -> Glycerophosphoglycerol + H+ + Tetradecanoate (n-C14:0) in the periplasm. Lysophospholipase L1 (2-acylglycerophosphoglycerol, n-C14:0) (periplasm), no gene assigned.
- 2 Phosphatidylglycerol (didodecanoyl, n-C12:0) <-> Cardiolipin (tetradodecanoyl, n-C12:0) + Glycerol in the periplasm. Cardiolipin synthase (periplasmic, n-C12:0), encoded by EQG57_RS11525 or EQG57_RS10565.
- Cardiolipin (tetradodecanoyl, n-C12:0) + H2O -> H+ + 1,2-didodecanoyl-sn-glycerol 3-phosphate + Phosphatidylglycerol (didodecanoyl, n-C12:0) in the periplasm. Cardiolipin hydrolase (periplasm, n-C12:0), no gene assigned.
- H2O + 1,2-didodecanoyl-sn-glycerol 3-phosphate -> 1,2-Diacyl-sn-glycerol (didodecanoyl, n-C12:0) + Phosphate in the periplasm. Phosphatidate phosphatase (periplasmic, n-C12:0), no gene assigned.
- H2O + 1,2-didodecanoyl-sn-glycerol 3-phosphate -> 1-dodecanoyl-sn-glycerol 3-phosphate + Dodecanoate (n-C12:0) + H+ in the periplasm. Phospholipase A2 (phosphatidate, n-C12:0) (periplasm) (EC 3.1.1.4), no gene assigned.
- 1-dodecanoyl-sn-glycerol 3-phosphate + H2O -> Dodecanoate (n-C12:0) + Glycerol 3-phosphate + H+ in the periplasm. Lysophospholipase L1 (2-acylglycerophosphotidate, n-C12:0) (periplasm) (EC 3.1.1.5), no gene assigned.
- 2 Phosphatidylglycerol (dihexadecanoyl, n-C16:0) <-> Cardiolipin (tetrahexadecanoyl, n-C16:0) + Glycerol in the periplasm. Cardiolipin synthase (periplasmic, n-C16:0), encoded by EQG57_RS11525 or EQG57_RS10565.
- Cardiolipin (tetrahexadecanoyl, n-C16:0) + H2O -> H+ + 1,2-dihexadecanoyl-sn-glycerol 3-phosphate + Phosphatidylglycerol (dihexadecanoyl, n-C16:0) in the periplasm. Cardiolipin hydrolase (periplasm, n-C16:0), no gene assigned.
- H2O + 1,2-dihexadecanoyl-sn-glycerol 3-phosphate -> 1,2-Diacyl-sn-glycerol (dihexadecanoyl, n-C16:0) + Phosphate in the periplasm. Phosphatidate phosphatase (periplasmic, n-C16:0) (EC 3.1.3.4), no gene assigned.
- H2O + 1,2-dihexadecanoyl-sn-glycerol 3-phosphate -> 1-hexadecanoyl-sn-glycerol 3-phosphate + H+ + Hexadecanoate (n-C16:0) in the periplasm. Phospholipase A2 (phosphatidate, n-C16:0) (periplasm) (EC 3.1.1.4), no gene assigned.
- 1-hexadecanoyl-sn-glycerol 3-phosphate + H2O -> Glycerol 3-phosphate + H+ + Hexadecanoate (n-C16:0) in the periplasm. Lysophospholipase L1 (2-acylglycerophosphotidate, n-C16:0) (periplasm) (EC 3.1.1.5), no gene assigned.
- 2 Phosphatidylglycerol (dihexadec-9-enoyl, n-C16:1) <-> Cardiolipin (tetrahexadec-9-enoyl, n-C16:1) + Glycerol in the periplasm. Cardiolipin synthase (periplasmic, n-C16:1), encoded by EQG57_RS11525 or EQG57_RS10565.
- Cardiolipin (tetrahexadec-9-enoyl, n-C16:1) + H2O -> H+ + 1,2-dihexadec-9-enoyl-sn-glycerol 3-phosphate + Phosphatidylglycerol (dihexadec-9-enoyl, n-C16:1) in the periplasm. Cardiolipin hydrolase (periplasm, n-C16:1), no gene assigned.
- H2O + 1,2-dihexadec-9-enoyl-sn-glycerol 3-phosphate -> 1-hexadec-9-enoyl-sn-glycerol 3-phosphate + H+ + Hexadecenoate (n-C16:1) in the periplasm. Phospholipase A2 (phosphatidate, n-C16:1) (periplasm), no gene assigned.
- 1-hexadec-9-enoyl-sn-glycerol 3-phosphate + H2O -> Glycerol 3-phosphate + H+ + Hexadecenoate (n-C16:1) in the periplasm. Lysophospholipase L1 (2-acylglycerophosphotidate, n-C16:1) (periplasm), no gene assigned.
- H2O + Phosphatidylglycerol (dihexadec-9-enoyl, n-C16:1) -> 1-Acyl-sn-glycero-3-phosphoglycerol (n-C16:1) + H+ + Hexadecenoate (n-C16:1) in the periplasm. Phospholipase A2 (phosphatidylglycerol, n-C16:1) (periplasm), no gene assigned.
- 1-Acyl-sn-glycero-3-phosphoglycerol (n-C16:1) + H2O -> Glycerophosphoglycerol + H+ + Hexadecenoate (n-C16:1) in the periplasm. Lysophospholipase L1 (2-acylglycerophosphoglycerol, n-C16:1) (periplasm), no gene assigned.
- 2 Phosphatidylglycerol (dioctadecanoyl, n-C18:0) <-> Cardiolipin (tetraoctadecanoyl, n-C18:0) + Glycerol in the periplasm. Cardiolipin synthase (periplasmic, n-C18:0), encoded by EQG57_RS11525 or EQG57_RS10565.
- Cardiolipin (tetraoctadecanoyl, n-C18:0) + H2O -> H+ + 1,2-dioctadecanoyl-sn-glycerol 3-phosphate + Phosphatidylglycerol (dioctadecanoyl, n-C18:0) in the periplasm. Cardiolipin hydrolase (periplasm, n-C18:0), no gene assigned.
- H2O + 1,2-dioctadecanoyl-sn-glycerol 3-phosphate -> 1,2-Diacyl-sn-glycerol (dioctadecanoyl, n-C18:0) + Phosphate in the periplasm. Phosphatidate phosphatase (periplasmic, n-C18:0), no gene assigned.
- H2O + 1,2-dioctadecanoyl-sn-glycerol 3-phosphate -> 1-octadecanoyl-sn-glycerol 3-phosphate + H+ + Octadecanoate (n-C18:0) in the periplasm. Phospholipase A2 (phosphatidate, n-C18:0) (periplasm) (EC 3.1.1.4), no gene assigned.
- 1-octadecanoyl-sn-glycerol 3-phosphate + H2O -> Glycerol 3-phosphate + H+ + Octadecanoate (n-C18:0) in the periplasm. Lysophospholipase L1 (2-acylglycerophosphotidate, n-C18:0) (periplasm) (EC 3.1.1.5), no gene assigned.
- 2 Phosphatidylglycerol (dioctadec-11-enoyl, n-C18:1) <-> Cardiolipin (tetraoctadec-11-enoyl, n-C18:1) + Glycerol in the periplasm. Cardiolipin synthase (periplasmic, n-C18:1), encoded by EQG57_RS11525 or EQG57_RS10565.
- Cardiolipin (tetraoctadec-11-enoyl, n-C18:1) + H2O -> H+ + 1,2-dioctadec-11-enoyl-sn-glycerol 3-phosphate + Phosphatidylglycerol (dioctadec-11-enoyl, n-C18:1) in the periplasm. Cardiolipin hydrolase (periplasm, n-C18:1), no gene assigned.
- H2O + 1,2-dioctadec-11-enoyl-sn-glycerol 3-phosphate -> 1,2-Diacyl-sn-glycerol (dioctadec-11-enoyl, n-C18:1) + Phosphate in the periplasm. Phosphatidate phosphatase (periplasmic, n-C18:1), no gene assigned.
- H2O + 1,2-dioctadec-11-enoyl-sn-glycerol 3-phosphate -> 1-octadec-11-enoyl-sn-glycerol 3-phosphate + H+ + Octadecenoate (n-C18:1) in the periplasm. Phospholipase A2 (phosphatidate, n-C18:1) (periplasm), no gene assigned.
- 1-octadec-11-enoyl-sn-glycerol 3-phosphate + H2O -> Glycerol 3-phosphate + H+ + Octadecenoate (n-C18:1) in the periplasm. Lysophospholipase L1 (2-acylglycerophosphotidate, n-C18:1) (periplasm), no gene assigned.
- H2O + Phosphatidylglycerophosphate (dihexadec-9-enoyl, n-C16:1) -> Phosphatidylglycerol (dihexadec-9-enoyl, n-C16:1) + Phosphate in the periplasm. Phosphatidylglycerol phosphate phosphatase (periplasm, n-C16:1) (EC 3.1.3.27), no gene assigned.
- H2O + Phosphatidylethanolamine (didodecanoyl, n-C12:0) -> 2-Acyl-sn-glycero-3-phosphoethanolamine (n-C12:0) + Dodecanoate (n-C12:0) + H+ in the periplasm. Phospholipase A1 (phosphatidylethanolamine, n-C12:0) (periplasm), no gene assigned.
- H2O + Phosphatidylethanolamine (ditetradecanoyl, n-C14:0) -> 2-Acyl-sn-glycero-3-phosphoethanolamine (n-C14:0) + H+ + Tetradecanoate (n-C14:0) in the periplasm. Phospholipase A1 (phosphatidylethanolamine, n-C14:0) (periplasm), no gene assigned.
- H2O + Phosphatidylethanolamine (ditetradec-7-enoyl, n-C14:1) -> 2-Acyl-sn-glycero-3-phosphoethanolamine (n-C14:1) + H+ + Tetradecenoate (n-C14:1) in the periplasm. Phospholipase A1 (phosphatidylethanolamine, n-C14:1) (periplasm), no gene assigned.
- H2O + Phosphatidylethanolamine (dihexadecanoyl, n-C16:0) -> 2-Acyl-sn-glycero-3-phosphoethanolamine (n-C16:0) + H+ + Hexadecanoate (n-C16:0) in the periplasm. Phospholipase A1 (phosphatidylethanolamine, n-C16:0) (periplasm) (EC 3.1.1.32), no gene assigned.
- H2O + Phosphatidylethanolamine (dioctadecanoyl, n-C18:0) -> 2-Acyl-sn-glycero-3-phosphoethanolamine (n-C18:0) + H+ + Octadecanoate (n-C18:0) in the periplasm. Phospholipase A1 (phosphatidylethanolamine, n-C18:0) (periplasm) (EC 3.1.1.32), no gene assigned.
- H2O + Phosphatidylethanolamine (dioctadec-11-enoyl, n-C18:1) -> 2-Acyl-sn-glycero-3-phosphoethanolamine (n-C18:1) + H+ + Octadecenoate (n-C18:1) in the periplasm. Phospholipase A1 (phosphatidylethanolamine, n-C18:1) (periplasm), no gene assigned.